Purine metabolism in [Eubacterium] ramulus (metagenomic species pangenome msp_0299)
Subsystem of Gut microbiome atlas model msp_0299, a genome-scale metabolic model of [Eubacterium] ramulus (metagenomic species pangenome msp_0299). It holds 67 reactions.
The model file names no subsystems; reactions are grouped by the subsystem or pathway that their identifiers have in BiGG, VMH, KEGG or MetaCyc, so a group may be only a fragment of its pathway.

reaction | equation | compartment | EC | gene rule | PMID
ATP phosphohydrolase (protein-secreting) | H2O + ATP → ADP + Phosphate + H+ | cytosol | 3.6.1.3, 3.6.1.5, 3.6.1.8, 3.6.1.15, 3.6.3.1, 3.6.3.2, 3.6.3.3, 3.6.3.4, 3.6.3.5, 3.6.3.6, 3.6.3.7, 3.6.3.8, 3.6.3.9, 3.6.3.10, 3.6.3.11, 3.6.3.12, 3.6.3.14, 3.6.3.15, 3.6.3.16, 3.6.3.17, 3.6.3.18, 3.6.3.19, 3.6.3.20, 3.6.3.21, 3.6.3.22, 3.6.3.23, 3.6.3.24, 3.6.3.25, 3.6.3.26, 3.6.3.27, 3.6.3.28, 3.6.3.29, 3.6.3.30, 3.6.3.31, 3.6.3.32, 3.6.3.33, 3.6.3.34, 3.6.3.35, 3.6.3.36, 3.6.3.37, 3.6.3.38, 3.6.3.39, 3.6.3.40, 3.6.3.41, 3.6.3.42, 3.6.3.43, 3.6.3.44, 3.6.3.46, 3.6.3.47, 3.6.3.48, 3.6.3.49, 3.6.3.50, 3.6.3.51, 3.6.3.52, 3.6.3.53, 3.6.4.1, 3.6.4.2, 3.6.4.3, 3.6.4.4, 3.6.4.5, 3.6.4.6, 3.6.4.7, 3.6.4.8, 3.6.4.9, 3.6.4.10, 3.6.4.11, 3.6.1.- | - | -
ATP pyrophosphate-lyase (cyclizing) | ATP → PPi + cAMP | cytosol | 4.6.1.1 | - | -
Adenosine 3',5'-phosphate 5'-nucleotidohydrolase | H2O + cAMP → AMP | cytosol | 3.1.4.17 | - | -
ATP:AMP phosphotransferase | ATP + AMP ⇌ 2 ADP | cytosol | 2.7.4.3 | - | -
ATP:carbamate phosphotransferase | ATP + CO2 + NH3 ⇌ ADP + H+ + Carbamoylphosphate | cytosol | 2.7.2.2 | - | -
AMP phosphoribohydrolase | H2O + AMP ⇌ ribose-5-phosphate + Adenine | cytosol | 3.2.2.4 | - | -
AMP:pyrophosphate phosphoribosyltransferase | PRPP + Adenine → PPi + AMP | cytosol | 2.4.2.7, 2.4.2.8 | - | -
Adenosine ribohydrolase | H2O + Adenosine ⇌ D-Ribose + Adenine | cytosol | 3.2.2.1, 3.2.2.7, 3.2.2.8 | - | -
Guanosine ribohydrolase | H2O + Guanosine ⇌ D-Ribose + Guanine | cytosol | 3.2.2.1, 3.2.2.8 | - | -
Inosine ribohydrolase | H2O + Inosine ⇌ D-Ribose + HYXN | cytosol | 3.2.2.1, 3.2.2.2, 3.2.2.8 | - | -
Xanthosine ribohydrolase | H2O + Xanthosine ⇌ D-Ribose + XAN | cytosol | 3.2.2.1, 3.2.2.8 | - | -
Xanthine:NAD+ oxidoreductase | H2O + NAD + HYXN ⇌ NADH + H+ + XAN | cytosol | 1.17.1.4, 1.1.1.204 | - | -
xanthine:NAD+ oxidoreductase | H2O + NAD + XAN → NADH + H+ + Urate | cytosol | 1.17.1.4, 1.1.1.204 | - | -
XMP:pyrophosphate phosphoribosyltransferase | PRPP + XAN → PPi + XMP | cytosol | 2.4.2.22, 2.4.2.8 | - | -
IMP:NAD+ oxidoreductase | H2O + NAD + IMP ⇌ NADH + H+ + XMP | cytosol | 1.1.1.205 | - | -
Xanthosine-5'-phosphate:ammonia ligase (AMP-forming) | ATP + NH3 + XMP ⇌ PPi + AMP + H+ + GMP | cytosol | 6.3.4.1, 6.3.5.2 | - | -
ATP:(d)GMP phosphotransferase | ATP + GMP ⇌ ADP + GDP | cytosol | 2.7.4.8 | - | -
Guanosine 5'-monophosphate phosphohydrolase | H2O + GMP → Phosphate + H+ + Guanosine | cytosol | 3.1.3.5, 3.1.3.5 | - | -
guanosine:orthophosphate ribosyltransferase | Phosphate + H+ + Guanosine ⇌ Guanine + Ribose 1-phosphate | cytosol | 2.4.2.1, 2.4.2.15 | - | -
GMP:pyrophosphate phosphoribosyltransferase | PRPP + Guanine → PPi + GMP | cytosol | 2.4.2.7, 2.4.2.8, 2.4.2.22 | - | -
Deoxyguanosine:orthophosphate ribosyltransferase | Phosphate + H+ + Deoxyguanosine ⇌ Guanine + deoxyribose-1-phosphate | cytosol | 2.4.2.1, 2.4.2.4 | - | -
Deoxyadenosine:orthophosphate ribosyltransferase | Phosphate + H+ + Deoxyadenosine ⇌ Adenine + deoxyribose-1-phosphate | cytosol | 2.4.2.1, 2.4.2.4 | - | -
Adenosine:orthophosphate ribosyltransferase | Phosphate + H+ + Adenosine ⇌ Adenine + Ribose 1-phosphate | cytosol | 2.4.2.1 | - | -
inosine:orthophosphate ribosyltransferase | Phosphate + H+ + Inosine ⇌ HYXN + Ribose 1-phosphate | cytosol | 2.4.2.1, 2.4.2.15 | - | -
IMP:pyrophosphate phosphoribosyltransferase | PRPP + HYXN → PPi + IMP | cytosol | 2.4.2.8 | - | -
Inosine 5'-monophosphate phosphohydrolase | H2O + IMP → Phosphate + H+ + Inosine | cytosol | 3.1.3.5, 3.1.3.5 | - | -
IMP 1,2-hydrolase (decyclizing) | H2O + IMP ⇌ FAICAR | cytosol | 3.5.4.10 | - | -
IMP:L-aspartate ligase (GDP-forming) | GTP + L-Aspartate + IMP ⇌ Phosphate + GDP + 2 H+ + Adenylosuccinate | cytosol | 6.3.4.4 | - | -
N6-(1,2-Dicarboxyethyl)AMP AMP-lyase | Adenylosuccinate ⇌ AMP + Fumarate | cytosol | 4.3.2.2 | - | -
1-(5'-Phosphoribosyl)-5-amino-4-(N-succinocarboxamide)-imidazole | SAICAR ⇌ Fumarate + AICAR | cytosol | 4.3.2.2 | - | -
10-Formyltetrahydrofolate:5'-phosphoribosyl-5-amino-4- | 10-Formyltetrahydrofolate + AICAR → Tetrahydrofolate + FAICAR | cytosol | 2.1.2.3 | - | -
Deoxyinosine:orthophosphate ribosyltransferase | Phosphate + H+ + Deoxyinosine ⇌ HYXN + deoxyribose-1-phosphate | cytosol | 2.4.2.1, 2.4.2.4 | - | -
Xanthosine:orthophosphate ribosyltransferase | Phosphate + H+ + Xanthosine ⇌ XAN + Ribose 1-phosphate | cytosol | 2.4.2.1 | - | -
Xanthosine-5'-phosphate:L-glutamine amido-ligase (AMP-forming) | H2O + ATP + L-Glutamine + XMP → PPi + AMP + L-Glutamate + H+ + GMP | cytosol | 6.3.5.2 | - | -
Xanthosine 5'-phosphate phosphohydrolase | H2O + XMP → Phosphate + H+ + Xanthosine | cytosol | 3.1.3.5, 3.1.3.5 | - | -
Adenosine 5'-monophosphate phosphohydrolase | H2O + AMP → Phosphate + H+ + Adenosine | cytosol | 3.1.3.5, 3.1.3.5 | - | -
P1,P4-Bis(5'-adenosyl) tetraphosphate nucleotidohydrolase | H2O + AppppA → ATP + AMP | cytosol | 3.6.1.17 | - | -
Guanosine 5'-triphosphate pyrophosphohydrolase | H2O + GTP → PPi + GMP | cytosol | 3.6.1.8, 3.6.1.19 | - | -
ATP:GTP 3'-pyrophosphotransferase | ATP + GTP → AMP + Guanosine 5'-triphosphate,3'-diphosphate | cytosol | 2.7.6.5 | - | -
Guanosine 3'-diphosphate 5'-triphosphate 5'-phosphohydrolase | H2O + Guanosine 5'-triphosphate,3'-diphosphate → Phosphate + H+ + Guanosine 3',5'-bis(diphosphate) | cytosol | 3.6.1.11, 3.6.1.40 | - | -
Guanosine-3',5'-bis(diphosphate) 3'-pyrophosphohydrolase | H2O + Guanosine 3',5'-bis(diphosphate) → PPi + GDP | cytosol | 3.1.7.2 | - | -
GTP:pyruvate O2-phosphotransferase | GDP + Phosphoenolpyruvate → Pyruvate + GTP | cytosol | 2.7.1.40 | - | -
GTP pyrophosphate-lyase (cyclizing) | GTP → PPi + cGMP | cytosol | 4.6.1.1, 4.6.1.2 | - | -
ATP:sulfate adenylyltransferase | ATP + Sulfate + H+ → PPi + APS | cytosol | 2.7.7.4 | - | -
ATP:adenylylsulfate 3'-phosphotransferase | ATP + APS → ADP + 3-phosphoadenylylsulfate | cytosol | 2.7.1.25 | - | -
Inosine 5'-triphosphate pyrophosphohydrolase | H2O + ITP → PPi + IMP | cytosol | 3.6.1.8, 3.6.1.19 | - | -
(-)-Ureidoglycolate urea-lyase | Ureidoglycolate → Glyoxalate + Urea | cytosol | 4.3.2.3 | - | -
ADPribose ribophosphohydrolase | H2O + ADPribose → AMP + ribose-5-phosphate | cytosol | 3.6.1.13 | - | -
5-Phosphoribosylamine:pyrophosphate phosphoribosyltransferase | H2O + L-Glutamine + PRPP → PPi + L-Glutamate + 5-Phosphoribosylamine | cytosol | 2.4.2.14 | - | -
5-Phospho-D-ribosylamine:glycine ligase (ADP-forming) | ATP + Glycine + 5-Phosphoribosylamine → ADP + Phosphate + H+ + GAR | cytosol | 6.3.4.13 | - | -
10-Formyltetrahydrofolate:5'-phosphoribosylglycinamide | 10-Formyltetrahydrofolate + GAR → H+ + Tetrahydrofolate + N-Formyl-GAR | cytosol | 2.1.2.2 | - | -
5'-Phosphoribosylformylglycinamide:L-glutamine amido-ligase | H2O + ATP + L-Glutamine + N-Formyl-GAR → ADP + Phosphate + L-Glutamate + H+ + 5'-Phosphoribosylformylglycinamidine | cytosol | 6.3.5.3 | - | -
2-(Formamido)-N1-(5-phosphoribosyl)acetamidine cyclo-ligase | ATP + 5'-Phosphoribosylformylglycinamidine ⇌ ADP + Phosphate + H+ + AIR | cytosol | 6.3.3.1 | - | -
P1,P4-Bis(5'-nucleosyl)-tetraphosphate nucleotidohydrolase | H2O + GppppG → GTP + GMP | cytosol | 3.6.1.17 | - | -
P1,P4-Bis(5'-nucleosyl)-tetraphosphate nucleotidohydrolase | H2O + XppppX → XMP + XTP | cytosol | 3.6.1.17 | - | -
XTP pyrophosphohydrolase | H2O + XTP → PPi + XMP | cytosol | 3.6.1.19 | - | -
2'-Deoxyinosine-5'-triphosphate pyrophosphohydrolase | H2O + dITP → PPi + dIMP | cytosol | 3.6.1.19 | - | -
1-(5'-Phosphoribosyl)-5-amino-4-imidazolecarboxamide:pyrophosphate | PRPP + 5-Amino-4-imidazolecarboxyamide → PPi + AICAR | cytosol | 2.4.2.7 | - | -
1-(5-Phosphoribosyl)-5-amino-4-carboxyimidazole:L-aspartate ligase | ATP + L-Aspartate + 5'-Phosphoribosyl-4-carboxy-5-aminoimidazole → ADP + Phosphate + 2 H+ + SAICAR | cytosol | 6.3.2.6 | - | -
5-carboxyamino-1-(5-phospho-D-ribosyl)imidazole carboxymutase | 5'-Phosphoribosyl-4-carboxy-5-aminoimidazole → H+ + 5-phosphoribosyl-5-carboxyaminoimidazole | cytosol | 5.4.99.18 | - | -
Ribonucleotide reductase: GDP | GDP + trdrd → H2O + dGDP + trdox | cytosol | 1.17.4.1 | - | -
dATP:pyruvate O2-phosphotransferase | Phosphoenolpyruvate + dGDP → Pyruvate + dGTP | cytosol | 2.7.1.40 | - | -
2'-Deoxyguanosine 5'-triphosphate pyrophosphohydrolase | H2O + dGTP → PPi + dGMP | cytosol | 3.6.1.19 | - | -
2'-Deoxyguanosine 5'-monophosphate phosphohydrolase | H2O + dGMP → Phosphate + H+ + Deoxyguanosine | cytosol | 3.1.3.5, 3.1.3.5 | - | -
dGTP triphosphohydrolase | H+ + Deoxyguanosine + Triphosphate → H2O + dGTP | cytosol | 3.1.5.1 | - | -
ATP:(d)GMP phosphotransferase | ATP + dGMP ⇌ ADP + dGDP | cytosol | 2.7.4.12, 2.7.4.8 | - | -
Ribonucleotide reductase: GTP | GTP + trdrd → H2O + dGTP + trdox | cytosol | 1.17.4.2 | - | -